One subsystem of Gallimonas_sp944367465_corn_gapFilled_adapted (ParkinsonLab/Chicken_microbiome), a genome-scale metabolic model of an organism or community that the file does not name: 6 reactions and 4 genes.

1. L-Glutamine amidohydrolase, EC 6.3.5.5, 2.7.2.9
   H2O + L-Glutamine → L-Glutamate + NH3  (cytosol)
   Genes: k141_720_3607_6774 and k141_720_2550_3578

2. hydrogen-carbonate:L-glutamine amido-ligase (ADP-forming, carbamate-phosphorylating), EC 6.3.5.5, 2.7.2.9
   H2O + 2 ATP + L-Glutamine + H2CO3 → 2 H+ + 2 ADP + Phosphate + L-Glutamate + Carbamoylphosphate  (cytosol)
   Genes: k141_720_3607_6774 and k141_720_2550_3578

3. Carbamoyl-phosphate:L-ornithine carbamoyltransferase, EC 2.1.3.3
   Carbamoylphosphate + Ornithine ⇌ H+ + Phosphate + Citrulline  (cytosol)
   Genes: k141_720_1623_2516

4. L-Citrulline:L-aspartate ligase (AMP-forming), EC 6.3.4.5
   ATP + L-Aspartate + Citrulline → 2 H+ + AMP + PPi + L-Argininosuccinate  (cytosol)
   Genes: k141_442_390_1589

5. 2-(Nomega-L-arginino)succinate arginine-lyase (fumarate-forming), EC 4.3.2.1
   L-Argininosuccinate ⇌ Fumarate + L-Arginine  (cytosol)

6. rxn07456, EC 6.3.5.5, 2.7.2.9
   2 ATP + NH3 + H2CO3 → 2 H+ + 2 ADP + Phosphate + Carbamoylphosphate  (cytosol)
   Genes: k141_720_3607_6774 and k141_720_2550_3578

Genes: k141_720_3607_6774, k141_720_2550_3578, k141_720_1623_2516, k141_442_390_1589

Subsystem: L-arginine biosynthesis IV (archaebacteria)